One subsystem of 2702.491 (emmamglass/bacterialvaginosis_interactions), a genome-scale metabolic model of Gardnerella vaginalis: 14 reactions and 13 genes.
The model file names no subsystems; reactions are grouped by the subsystem or pathway that their identifiers have in BiGG, VMH, KEGG or MetaCyc, so a group may be only a fragment of its pathway.
Gene identifiers with a prefix, such as vcc:FAZ90_06410, appear to be sequence matches in KEGG and can belong to other species.

1. L-Arogenate hydro-lyase (decarboxylating), EC 4.2.1.51, 4.2.1.91
   Pretyrosine + H+ -> CO2 + L-Phenylalanine + H2O  (cytosol)
   Genes: vcc:FAZ90_06410 or bbay:A4V04_08065 or gva:HMPREF0424_0482

2. ATP:shikimate 3-phosphotransferase, EC 2.7.1.71
   Shikimate + ATP <-> 3-phosphoshikimate + ADP + H+  (cytosol)
   Genes: gva:HMPREF0424_0380

3. 3-Phosphoshikimate 1-Carboxyvinyltransferase, EC 2.5.1.19
   Phosphoenolpyruvate + 3-phosphoshikimate -> 5-O--1-Carboxyvinyl-3-phosphoshikimate + Phosphate  (cytosol)
   Genes: gvg:HMPREF0421_20573

4. Chorismate Synthase, EC 4.2.3.5
   5-O--1-Carboxyvinyl-3-phosphoshikimate -> Phosphate + Chorismate  (cytosol)
   Genes: gva:HMPREF0424_0379

5. Chorismate Mutase, EC 5.4.99.5
   Chorismate -> Prephenate  (cytosol)
   Genes: gva:HMPREF0424_0113 or gva:HMPREF0424_0482

6. Prephenate Dehydratase, EC 4.2.1.51, 4.2.1.91
   Prephenate + H+ -> Phenylpyruvate + H2O + CO2  (cytosol)
   Genes: vcc:FAZ90_06410 or bbay:A4V04_08065 or gva:HMPREF0424_0482

7. Prephenate Dehydrogenase, EC 1.3.1.12
   NAD + Prephenate -> NADH + CO2 + p-hydroxyphenylpyruvate  (cytosol)
   Genes: gva:HMPREF0424_0483

8. Dahpsyn-Rxn.N, EC 2.5.1.54, 4.1.2.15
   D-Erythrose4-phosphate + H2O + Phosphoenolpyruvate -> Phosphate + DAHP  (cytosol)
   Genes: gva:HMPREF0424_0218

9. 3-Dehydroquinate-Synthase-Rxn.D, EC 4.2.3.4
   DAHP -> 5-Dehydroquinate + Phosphate  (cytosol)
   Genes: gva:HMPREF0424_0380

10. 3-DEHYDROQUINATE-DEHYDRATASE-RXN, EC 4.2.1.10
   5-Dehydroquinate <-> 3-Dehydroshikimate + H2O  (cytosol)
   Genes: gva:HMPREF0424_0381

11. Shikimate 5-Dehydrogenase, EC 1.1.1.25, 1.1.1.282
   NADP + Shikimate <-> NADPH + H+ + 3-Dehydroshikimate  (cytosol)
   Genes: ptp:RCA23_c30470 or gva:HMPREF0424_0911

12. ANPRT, EC 2.4.2.18
   Anthranilate + PRPP -> N-5-phosphoribosyl-anthranilate + PPi + H+  (cytosol)
   Genes: daa:AKL17_1428

13. N-(5-Phospho-beta-D-ribosyl)anthranilate ketol-isomerase, EC 5.3.1.24
   N-5-phosphoribosyl-anthranilate <-> 1-(2-carboxyphenylamino)-1-deoxyribulose 5-phosphate  (cytosol)

14. 1-(2-Carboxyphenylamino)-1-Deoxy-D-Ribulose-5-Phosphate Carboxy-Lyase(Cyclizing), EC 4.1.1.48
   1-(2-carboxyphenylamino)-1-deoxyribulose 5-phosphate + H+ -> H2O + CO2 + Indoleglycerol phosphate  (cytosol)

Subsystem: Phenylalanine, tyrosine and tryptophan biosynthesis